AGORA2 Staphylococcus aureus PM1: Glycine, serine, alanine, and threonine metabolism
Organism: Staphylococcus aureus PM1
22 reactions and 24 genes.

reaction | equation | compartment | EC | gene rule | PMID
ASPKi: aspartate kinase, irreversible | L-aspartate + ATP -> 4-Phospho-L-aspartate + ADP | cytosol | - | 1147034.3.1202.peg or 1147034.3.1264.peg | -
ASAD: aspartate-semialdehyde dehydrogenase | L-Aspartate 4-semialdehyde + NADP+ + phosphate <-> 4-Phospho-L-aspartate + H+ + NADPH | cytosol | 1.2.1.11 | 1147034.3.1201_2.peg | -
CHOLD: choline dehydrogenase | Choline + NAD+ -> betaine aldehyde + H+ + NADH | cytosol | 1.1.1.-, 1.1.1.1 | SAPM1_RS10470 | -
BETALDHx: betaine-aldehyde dehydrogenase | betaine aldehyde + H2O + NAD+ -> glycine betaine + 2 H+ + NADH | cytosol | 1.2.1.8 | SAPM1_RS10465 | -
BETALDHy: betaine-aldehyde dehydrogenase | betaine aldehyde + H2O + NADP+ -> glycine betaine + 2 H+ + NADPH | cytosol | 1.2.1.8 | SAPM1_RS10465 | -
GLYD: glycerate dehydrogenase | H+ + 3-hydroxypyruvate + NADH <-> D-glycerate + NAD+ | cytosol | 1.1.1.29 | SAPM1_RS03950 or SAPM1_RS08765 | -
GLYDy: Glycerate dehydrogenase (NADP) | H+ + 3-hydroxypyruvate + NADPH <-> D-glycerate + NADP+ | cytosol | 1.1.1.79, 1.1.1.81 | SAPM1_RS08765 or SAPM1_RS03950 | -
HSDx: homoserine dehydrogenase (NADH) | L-homoserine + NAD+ <-> L-Aspartate 4-semialdehyde + H+ + NADH | cytosol | 1.1.1.3 | 1147034.3.1263.peg | -
HSDy: homoserine dehydrogenase (NADPH) | L-homoserine + NADP+ <-> L-Aspartate 4-semialdehyde + H+ + NADPH | cytosol | 1.1.1.3 | 1147034.3.1263.peg | -
HSK: homoserine kinase | ATP + L-homoserine -> ADP + H+ + O-phosphonato-L-homoserine(2-) | cytosol | 2.7.1.39 | 1147034.3.1261_6.peg | -
THRS: Threonine Synthase | H2O + O-phosphonato-L-homoserine(2-) -> phosphate + L-threonine | cytosol | 4.2.3.1 | 1147034.3.1262.peg | -
THRAi: Threonine aldolase | L-threonine -> Acetaldehyde + Glycine | cytosol | - | 1147034.3.1271.peg | -
GCCa: glycine-cleavage complex | Glycine + H+ + Lipoylprotein -> S-Aminomethyldihydrolipoylprotein + CO2 | cytosol | 1.4.4.2 | SAPM1_RS05210 or SAPM1_RS05215 | -
GCCb: glycine cleavage complex | S-Aminomethyldihydrolipoylprotein + 5,6,7,8-Tetrahydrofolate -> Dihydrolipolprotein + 5,10-Methylenetetrahydrofolate + Ammonium | cytosol | 2.1.2.10 | SAPM1_RS10105 and SAPM1_RS05220 | -
GCCc: glycine-cleavage complex | Dihydrolipolprotein + NAD+ -> H+ + Lipoylprotein + NADH | cytosol | 1.8.1.4 | (unknown gene and SAPM1_RS10105) or (SAPM1_RS05210 and SAPM1_RS05215 and SAPM1_RS10105) | -
GHMT2r: Glycine Hydroxymethyltransferase, Reversible | L-serine + 5,6,7,8-Tetrahydrofolate <-> Glycine + H2O + 5,10-Methylenetetrahydrofolate | cytosol | 2.1.2.1 | 1147034.3.66.peg | -
GLYATi: glycine C-acetyltransferase irreversible | Acetyl-CoA + Glycine -> L-2-amino-3-oxobutanoic acid + CoA | cytosol | - | 1147034.3.2584_4.peg | -
THRD: L-threonine dehydrogenase | NAD+ + L-threonine -> L-2-amino-3-oxobutanoic acid + H+ + NADH | cytosol | 1.1.1.103 | 1147034.3.2581.peg | -
THRD_L: L-Threonine Deaminase | L-threonine -> 2-Oxobutanoate + Ammonium | cytosol | 4.3.1.19 | 1147034.3.1158_2.peg or 1147034.3.236_3.peg | -
PGCDr: 3-Phospho-D-glycerateNAD+ 2-oxidoreductase | 3-Phospho-D-glycerate + NAD+ <-> 3-phosphonatooxypyruvate(3-) + H+ + NADH | cytosol | 1.1.1.95 | 1147034.3.370.peg or 1147034.3.513.peg | -
PSERT: Phosphoserine Transaminase | 3-phosphonatooxypyruvate(3-) + L-glutamate -> 2-Oxoglutarate + O-Phospho-L-serine | cytosol | 2.6.1.52 | 1147034.3.512_3.peg | -
PSP_L: Phosphoserine Phosphatase (L-Serine) | H2O + O-Phospho-L-serine -> phosphate + L-serine | cytosol | 3.1.3.3 | 1147034.3.516_4.peg | -